One subsystem of bin2.mdl (vicru93/Community-scale-metabolic-modelling-in-AD), a genome-scale metabolic model of an organism or community that the file does not name: 6 reactions and 21 genes.
The model file names no subsystems; reactions are grouped by the subsystem or pathway that their identifiers have in BiGG, VMH, KEGG or MetaCyc, so a group may be only a fragment of its pathway.

1. ATP:D-fructose-1-phosphate 6-phosphotransferase, EC 2.7.1.56
   ATP + D-fructose-1-phosphate → ADP + H+ + D-fructose-1,6-bisphosphate  (cytosol)
   Genes: bin2.fa_assembly.RAST.CDS.1709_mRNA and bin2.fa_assembly.RAST.CDS.1709

2. ATP:D-mannose 6-phosphotransferase, EC 2.7.1.1, 2.7.1.7
   ATP + D-Mannose → ADP + H+ + D-mannose-6-phosphate  (cytosol)
   Genes: bin2.fa_assembly.RAST.CDS.832 and bin2.fa_assembly.RAST.CDS.832_mRNA

3. D-Mannose 6-phosphate 1,6-phosphomutase, EC 5.4.2.8
   D-mannose-6-phosphate ⇌ D-Mannose1-phosphate  (cytosol)
   Genes: bin2.fa_assembly.RAST.CDS.627 and bin2.fa_assembly.RAST.CDS.833 and bin2.fa_assembly.RAST.CDS.627_mRNA and bin2.fa_assembly.RAST.CDS.1069 and bin2.fa_assembly.RAST.CDS.1069_mRNA

4. ATP:L-rhamnulose 1-phosphotransferase, EC 2.7.1.5
   ATP + L-Rhamnulose → ADP + H+ + L-Rhamnulose 1-phosphate  (cytosol)
   Genes: bin2.fa_assembly.RAST.CDS.1187 and bin2.fa_assembly.RAST.CDS.1187_mRNA

5. D-Fructose 1-phosphate D-glyceraldehyde-3-phosphate-lyase, EC 4.1.2.13
   D-fructose-1-phosphate ⇌ Glycerone-phosphate + D-Glyceraldehyde  (cytosol)
   Genes: bin2.fa_assembly.RAST.CDS.1156 and bin2.fa_assembly.RAST.CDS.657 and bin2.fa_assembly.RAST.CDS.1928 and bin2.fa_assembly.RAST.CDS.657_mRNA and bin2.fa_assembly.RAST.CDS.1928_mRNA and bin2.fa_assembly.RAST.CDS.665 and bin2.fa_assembly.RAST.CDS.1156_mRNA and bin2.fa_assembly.RAST.CDS.665_mRNA

6. D-Glucitol:NAD+ 2-oxidoreductase, EC 1.1.1.14, 1.1.1.15
   NAD + Sorbitol ⇌ NADH + H+ + D-Fructose  (cytosol)
   Genes: bin2.fa_assembly.RAST.CDS.508 and bin2.fa_assembly.RAST.CDS.508_mRNA

Genes: bin2.fa_assembly.RAST.CDS.1709_mRNA, bin2.fa_assembly.RAST.CDS.1709, bin2.fa_assembly.RAST.CDS.832, bin2.fa_assembly.RAST.CDS.832_mRNA, bin2.fa_assembly.RAST.CDS.1187, bin2.fa_assembly.RAST.CDS.1187_mRNA, bin2.fa_assembly.RAST.CDS.1156, bin2.fa_assembly.RAST.CDS.657, bin2.fa_assembly.RAST.CDS.1928, bin2.fa_assembly.RAST.CDS.657_mRNA, bin2.fa_assembly.RAST.CDS.1928_mRNA, bin2.fa_assembly.RAST.CDS.665, bin2.fa_assembly.RAST.CDS.1156_mRNA, bin2.fa_assembly.RAST.CDS.665_mRNA, bin2.fa_assembly.RAST.CDS.508, bin2.fa_assembly.RAST.CDS.508_mRNA, bin2.fa_assembly.RAST.CDS.627, bin2.fa_assembly.RAST.CDS.833, bin2.fa_assembly.RAST.CDS.627_mRNA, bin2.fa_assembly.RAST.CDS.1069, bin2.fa_assembly.RAST.CDS.1069_mRNA

Subsystem: Fructose and mannose metabolism